# beta-Lactam resistance - Bradyrhizobium sp. ORS 285
KEGG pathway bro01501
Organism: Bradyrhizobium sp. ORS 285 (Prokaryotes > Bacteria > Alphaproteobacteria > Bradyrhizobium)
Genes are placed on KEGG's reference pathway by orthology. The organism may not use every step.
Class: Human Diseases > Drug resistance: antimicrobial

The beta-lactam antibiotics are the most widely used group of antibiotics, which exert their effect by interfering with the structural crosslinking of peptidoglycans in bacterial cell walls. Over the past decades, a rapid increase in the number of beta-lactam-resistant clinical isolates is observed. Bacterial resistance to beta-lactam antibiotics can be achieved by any of the following strategies: producing inactivating enzymes called beta-lactamases, altering the beta-lactam targets of penicillin-binding proteins (PBPs), reducing transport of beta-lactams into the periplasmic space via changes in porins, and using the mechanisms for exclusion of beta-lactams by way of efflux pumps. Resistance may result from intrinsic properties of organisms, through gene mutations, and through plasmid- and transposon-specified genes.

Interactions and regulation (reference wiring, genes placed by orthology)
- Key: -> activation, -| inhibition, => induced expression, =| repressed expression, --- binding, -+- dissociation, ..> indirect effect, -/- lost interaction, ... state change.
- oxa -| beta-Lactam antibiotics
- beta-Lactam antibiotics -| BRAD285_7754 [mrcA]/BRAD285_3819 [mrcA]/BRAD285_4618 [mrcA]; ftsI; the complex of mexB/BRAD285_4956 [acrB]/BRAD285_0636 [acrB] + acrA/BRAD285_4955 [acrA]/BRAD285_0635 [acrA] + BepC/BRAD285_3470 [oprM]
- beta-Lactam antibiotics -> BRAD285_0265 [ampG] (indirect effect)
- BRAD285_0265 [ampG] -> BRAD285_3332 [nagZ]/BRAD285_3425 [nagZ] (indirect effect)
- BRAD285_3315 [penP] -| beta-Lactam antibiotics
- BRAD285_5088 [bla2] -| beta-Lactam antibiotics

Genes
- BRAD285_0265: Putative permease of the major facilitator superfamily, AmpG-like protein [K08218]
- BRAD285_3332: putative sugar hydrolase/Beta-N-acetylhexosaminidase [K01207; EC 3.2.1.52]
- BRAD285_3425: putative Beta-hexosaminidase [K01207; EC 3.2.1.52]
- BRAD285_3315: putative Beta-lactamase [K17836; EC 3.5.2.6]
- BRAD285_6421: conserved protein of unknown function [K18148]
- BRAD285_4955: putative RND efflux membrane fusion protein [K03585]
- acrA (BRAD285_4416): Multidrug efflux pump subunit AcrA [K03585]
- BRAD285_0635: Putative component of multidrug efflux pump, acrB/acrD/acrF family [K03585]
- BRAD285_4956: putative multidrug efflux transporter (RND family,AcrB/AcrD/AcrF family) [K18138]
- mexB (BRAD285_4415): Multidrug resistance protein MexB [K18138]
- BRAD285_0636: Putative component of multidrug efflux pump, acrB/acrD/acrF family [K18138]
- BRAD285_3470: putative RND efflux system, outer membrane lipoprotein, NodT [K18139]
- BepC (BRAD285_3486): Outer membrane efflux protein BepC [K12340]
- BepC (BRAD285_4670): Outer membrane efflux protein BepC [K12340]
- BRAD285_7754: putative penicillin-binding protein pbpC/mrcB-like [K05366; EC 2.4.99.28, 3.4.16.4]
- BRAD285_3819: putative membrane carboxypeptidase/penicillin-binding protein; exported protein [K05366; EC 2.4.99.28, 3.4.16.4]
- BRAD285_4618: putative penicillin-binding protein (mrcA-like) [K05366; EC 2.4.99.28, 3.4.16.4]
- ftsI (BRAD285_5631): division-specific transpeptidase, penicillin-binding protein [K03587; EC 3.4.16.4]
- BRAD285_5088: putative Beta-lactamase [K17837; EC 3.5.2.6]
- oxa (BRAD285_4422): Beta-lactamase (OXA-5), class D [K17838; EC 3.5.2.6]
